Inositol phosphate metabolism in Mycobacterium marinum
Subsystem of 1781.90 (emmamglass/ProbioticsAndWomensHealth), a genome-scale metabolic model of Mycobacterium marinum. It holds 4 reactions and 5 genes.
The model file names no subsystems; reactions are grouped by the subsystem or pathway that their identifiers have in BiGG, VMH, KEGG or MetaCyc, so a group may be only a fragment of its pathway.
Identifiers like mno:Mnod_1936 are KEGG genes, often of other species, which seem to stand in for this genome's matching genes.

1. Myo-Inositol-Hexaphosphate 3-Phosphohydrolase, EC 3.1.3.62, 3.1.3.8
   Phytate + H2O <-> Inositol 1,2,4,5,6-pentakisphosphate + Phosphate  (cytosol)
   Genes: mno:Mnod_1936 or nop:Nos7524_1774

2. 1D-myo-Inositol 1-phosphate phosphohydrolase, EC 3.1.3.25
   Inositol 1-phosphate + H2O -> L-Inositol + Phosphate  (cytosol)
   Genes: mul:MUL_3339 or mmi:MMAR_2400

3. 1D-myo-Inositol 4-phosphate phosphohydrolase, EC 3.1.3.25
   Inositol 4-phosphate + H2O -> Phosphate + L-Inositol  (cytosol)
   Genes: mul:MUL_3339 or mmi:MMAR_2400

4. 2,4,6/3,5-Pentahydroxycyclohexanone hydro-lyase, EC 4.2.1.44
   2-Inosose -> DKDI + H2O  (cytosol)
   Genes: kfv:AS188_10250